1950481.0 (lanl/friendlyNets): Valine, leucine and isoleucine biosynthesis
Organism: Bacteroidales bacterium UBA3300
11 reactions and 18 genes.
The model file names no subsystems; reactions are grouped by the subsystem or pathway that their identifiers have in BiGG, VMH, KEGG or MetaCyc, so a group may be only a fragment of its pathway.

reaction | equation | compartment | EC | gene rule | PMID
rxn00902_c0: acetyl-CoA:3-methyl-2-oxobutanoate C-acetyltransferase (thioester-hydrolysing, carboxymethyl-forming) | H2O + Acetyl-CoA + 3-Methyl-2-oxobutanoate => 2-Isopropylmalate + CoA + H+ | cytosol | 2.3.3.13, 4.1.3.12 | MDA3821383.1 | -
rxn02789_c0: 2-Isopropylmalate hydro-lyase | 2-Isopropylmalate <=> H2O + 2-Isopropylmaleate | cytosol | 4.2.1.33 | ((MDA3822714.1 or MDA3823048.1) and (MDA3823047.1 or MDA3822713.1 or MDA3824228.1 or MDA3824230.1)) or MDA3823047.1 or MDA3822713.1 or MDA3824228.1 or MDA3824230.1 or MDA3822714.1 or MDA3823048.1 | -
rxn02811_c0: 3-Isopropylmalate hydro-lyase | 3-Isopropylmalate <=> 2-Isopropylmaleate + H2O | cytosol | 4.2.1.33 | ((MDA3822714.1 or MDA3823048.1) and (MDA3823047.1 or MDA3822713.1 or MDA3824228.1 or MDA3824230.1)) or MDA3823047.1 or MDA3822713.1 or MDA3824228.1 or MDA3824230.1 or MDA3822714.1 or MDA3823048.1 | -
rxn03435_c0: (R)-2,3-Dihydroxy-3-methylpentanoate:NADP+ oxidoreductase (isomerizing) | 2,3-Dihydroxy-3-methylvalerate + NADP <=> (R)-3-Hydroxy-3-methyl-2-oxopentanoate + NADPH + H+ | cytosol | 1.1.1.86 | MDA3824013.1 | -
rxn03062_c0: 3-Isopropylmalate:NAD+ oxidoreductase | NAD + 3-Isopropylmalate <=> 2-isopropyl-3-oxosuccinate + NADH + H+ | cytosol | 1.1.1.85 | MDA3822196.1 or MDA3822716.1 or MDA3821971.1 | -
rxn01208_c0: 2-Oxo-4-methyl-3-carboxypentanoate decarboxylation | H+ + 2-isopropyl-3-oxosuccinate => CO2 + 4MOP | cytosol | - | - | -
rxn03437_c0: (R)-2,3-Dihydroxy-3-methylpentanoate hydro-lyase | 2,3-Dihydroxy-3-methylvalerate => H2O + 3MOP | cytosol | 4.2.1.9 | MDA3821355.1 or MDA3821848.1 | -
rxn00735_c0: (2R,3S)-3-methylmalate:NAD+ oxidoreductase | NADH + CO2 + 2-Oxobutyrate <=> D-erythro-3-Methylmalate + NAD | cytosol | 1.1.1.85 | MDA3822196.1 or MDA3822716.1 or MDA3821971.1 | -
rxn03068_c0: (R)-2,3-Dihydroxy-3-methylbutanoate:NADP+ oxidoreductase (isomerizing) | NADP + 2,3-Dihydroxy-isovalerate <=> 2-Oxo-3-hydroxyisovalerate + NADPH + H+ | cytosol | 1.1.1.86 | MDA3824013.1 | -
rxn05109_c0: rxn05109 | H2O + Pyruvate + Acetyl-CoA => D-Citramalate + CoA + H+ | cytosol | 2.3.1.182 | MDA3822715.1 | -
rxn08043_c0: pyruvate:2-oxobutanoate acetaldehydetransferase (decarboxylating) | Pyruvate + H+ + 2-Oxobutyrate => 2-Aceto-2-hydroxybutanoate + CO2 | cytosol | 2.2.1.6 | MDA3824012.1 or MDA3821356.1 or MDA3821849.1 or MDA3824011.1 | -